Transport, extracellular in Staphylococcus aureus M0270 (part 1 of 2)
Subsystem of AGORA2 Staphylococcus aureus M0270, a genome-scale metabolic model of Staphylococcus aureus M0270, version 2.01. It holds 190 reactions and 146 genes.

1. 2-Oxobutanoate transport via proton symport, reversible (2OBUTt2r)
   2-Oxobutanoate [extracellular space] + H+ [extracellular space] <-> 2-Oxobutanoate [cytosol] + H+ [cytosol]

2. Acetaldehyde Reversible Transport (ACALDt)
   Acetaldehyde [extracellular space] <-> Acetaldehyde [cytosol]

3. N-Acetyl-D-glucosamine transport via PEP:Pyr PTS (ACGApts), EC 2.7.1.69
   N-acetyl-D-glucosamine [extracellular space] + Phosphoenolpyruvate [cytosol] -> N-acetyl-D-glucosamine 6-phosphate(2-) [cytosol] + Pyruvate [cytosol]
   Genes: B957_RS12700 and (B957_RS08130 or B957_RS16505) and (B957_RS16505 or B957_RS08130) and unknown gene

4. N-acetylneuraminic acid uptake via ABC transporter (ACNAMabc)
   N-acetylneuraminate [extracellular space] + ATP [cytosol] + H2O [cytosol] -> N-acetylneuraminate [cytosol] + ADP [cytosol] + H+ [cytosol] + phosphate [cytosol]

5. R acetoin diffusion (ACTNdiff)
   (R)-Acetoin [extracellular space] <-> (R)-Acetoin [cytosol]

6. acetate transporter (ACtr)
   Acetate [extracellular space] <-> Acetate [cytosol]

7. Adenosine Transport Cnt3 (ADNCNT3tc)
   Adenosine [extracellular space] + H+ [extracellular space] <-> Adenosine [cytosol] + H+ [cytosol]
   Genes: B957_RS10020

8. 2-oxoglutarate reversible transport via symport (AKGt2r)
   2-Oxoglutarate [extracellular space] + H+ [extracellular space] <-> 2-Oxoglutarate [cytosol] + H+ [cytosol]
   Genes: B957_RS06800

9. L-alanyl-L-aspartate transport via ABC system (ALAASPabc)
   L-alanyl-L-aspartate [extracellular space] + ATP [cytosol] + H2O [cytosol] -> ADP [cytosol] + L-alanyl-L-aspartate [cytosol] + H+ [cytosol] + phosphate [cytosol]
   Genes: (B957_RS12240 or B957_RS12260) or (B957_RS12230 or B957_RS12270) or (B957_RS12235 or B957_RS12255) or B957_RS05685 or (B957_RS07990 or B957_RS12250 or B957_RS12245)

10. L-alanyl-L-glutamine transport via ABC system (ALAGLNabc)
   L-alanyl-L-glutamine [extracellular space] + ATP [cytosol] + H2O [cytosol] -> ADP [cytosol] + L-alanyl-L-glutamine [cytosol] + H+ [cytosol] + phosphate [cytosol]
   Genes: (B957_RS12240 or B957_RS12260) or (B957_RS12230 or B957_RS12270) or (B957_RS12235 or B957_RS12255) or B957_RS05685 or (B957_RS07990 or B957_RS12250 or B957_RS12245)

11. L-alanyl-L-glutamate transport via ABC system (ALAGLUabc)
   L-alanyl-L-glutamate [extracellular space] + ATP [cytosol] + H2O [cytosol] -> ADP [cytosol] + L-alanyl-L-glutamate [cytosol] + H+ [cytosol] + phosphate [cytosol]
   Genes: (B957_RS12260 or B957_RS12240) or (B957_RS12270 or B957_RS12230) or (B957_RS12235 or B957_RS12255) or B957_RS05685 or (B957_RS07990 or B957_RS12245 or B957_RS12250)

12. L-alanylglycine transport via ABC system (ALAGLYabc)
   L-alanylglycine [extracellular space] + ATP [cytosol] + H2O [cytosol] -> ADP [cytosol] + L-alanylglycine [cytosol] + H+ [cytosol] + phosphate [cytosol]
   Genes: (B957_RS12240 or B957_RS12260) or (B957_RS12270 or B957_RS12230) or (B957_RS12255 or B957_RS12235) or B957_RS05685 or (B957_RS07990 or B957_RS12245 or B957_RS12250)

13. L-alanyl-L-histidine transport via ABC system (ALAHISabc)
   L-alanyl-L-histidine [extracellular space] + ATP [cytosol] + H2O [cytosol] -> ADP [cytosol] + L-alanyl-L-histidine [cytosol] + H+ [cytosol] + phosphate [cytosol]
   Genes: (B957_RS12260 or B957_RS12240) or (B957_RS12230 or B957_RS12270) or (B957_RS12235 or B957_RS12255) or B957_RS05685 or (B957_RS12250 or B957_RS12245 or B957_RS07990)

14. L-alanyl-L-leucine transport via ABC system (ALALEUabc)
   L-alanyl-L-leucine [extracellular space] + ATP [cytosol] + H2O [cytosol] -> ADP [cytosol] + L-alanyl-L-leucine [cytosol] + H+ [cytosol] + phosphate [cytosol]
   Genes: (B957_RS12240 or B957_RS12260) or (B957_RS12270 or B957_RS12230) or (B957_RS12235 or B957_RS12255) or B957_RS05685 or (B957_RS07990 or B957_RS12245 or B957_RS12250)

15. Transport of Alanine via Pat4 (ALAPAT4te)
   L-alanine [extracellular space] <-> L-alanine [cytosol]
   Genes: 1224924.3.271.peg or 1224924.3.2300.peg

16. L-alanyl-L-threonine transport via ABC system (ALATHRabc)
   L-alanyl-L-threonine [extracellular space] + ATP [cytosol] + H2O [cytosol] -> ADP [cytosol] + L-alanyl-L-threonine [cytosol] + H+ [cytosol] + phosphate [cytosol]
   Genes: (B957_RS12240 or B957_RS12260) or (B957_RS12270 or B957_RS12230) or (B957_RS12255 or B957_RS12235) or B957_RS05685 or (B957_RS12250 or B957_RS12245 or B957_RS07990)

17. L-alanine transport in via proton symport (ALAt2)
   L-alanine [extracellular space] + H+ [extracellular space] -> L-alanine [cytosol] + H+ [cytosol]
   Genes: B957_RS14485

18. Alanine-Sodium Symporter (ALAt4)
   L-alanine [extracellular space] + Sodium [extracellular space] -> L-alanine [cytosol] + Sodium [cytosol]
   Genes: B957_RS12355

19. arbutin transport via PEP:Pyr PTS (ARBTpts)
   Arbutin [extracellular space] + Phosphoenolpyruvate [cytosol] -> Arbutin 6-phosphate [cytosol] + Pyruvate [cytosol]
   Genes: B957_RS12700 and unknown genes

20. L-arabinose transport via ABC system (ARBabc), EC 3.6.3.17
   L-arabinose [extracellular space] + ATP [cytosol] + H2O [cytosol] -> ADP [cytosol] + L-arabinose [cytosol] + H+ [cytosol] + phosphate [cytosol]
   Genes: B957_RS07875

21. L-arginine transport via ABC system (ARGabc), EC 3.6.3.21
   L-arginine [extracellular space] + ATP [cytosol] + H2O [cytosol] -> ADP [cytosol] + L-arginine [cytosol] + H+ [cytosol] + phosphate [cytosol]
   Genes: 1224924.3.2457_30.peg

22. Y+Lat2 Utilized Transport (r1667)
   L-arginine [extracellular space] + Ornithine [cytosol] <-> L-arginine [cytosol] + Ornithine [extracellular space]
   Genes: 1224924.3.1656.peg or 1224924.3.461.peg or 1224924.3.599.peg

23. arsenobetaine transport in via ABC system (ARSENBabc)
   Arsenobetaine [extracellular space] + ATP [cytosol] + H2O [cytosol] -> ADP [cytosol] + Arsenobetaine [cytosol] + H+ [cytosol] + phosphate [cytosol]
   Genes: unknown gene and B957_RS11010 and unknown gene

24. arsenobetaine transport in via proton symport (ARSENBt2)
   Arsenobetaine [extracellular space] + H+ [extracellular space] <-> Arsenobetaine [cytosol] + H+ [cytosol]
   Genes: B957_RS14445 or B957_RS04325

25. arsenite transport via diffusion (ASO3t)
   arsenite [extracellular space] <-> arsenite [cytosol]
   Genes: B957_RS16730

26. Arsenate transport via permease (ASO4t)
   arsenate [extracellular space] <-> arsenate [cytosol]
   Genes: B957_RS16730

27. L-aspartate reversible transport via proton symport (ASPt2r)
   L-aspartate [extracellular space] + H+ [extracellular space] <-> L-aspartate [cytosol] + H+ [cytosol]
   Genes: B957_RS05275

28. Biotin transport via ABC system (BTNabc)
   ATP [cytosol] + Biotin [extracellular space] + H2O [cytosol] -> ADP [cytosol] + Biotin [cytosol] + H+ [cytosol] + phosphate [cytosol]

29. Benzamide transport via proton symport (BZAMt2r)
   Benzamide [extracellular space] + H+ [extracellular space] <-> Benzamide [cytosol] + H+ [cytosol]

30. beta-glucuronidase reaction product export Benzoate (BZte)
   benzoate [cytosol] -> benzoate [extracellular space]

31. Calcium transport via proton antiport, irreversible (CAt4i)
   calcium(2+) [extracellular space] + H+ [cytosol] -> calcium(2+) [cytosol] + H+ [extracellular space]

32. cadmium transport out via ABC system (CD2abc1), EC 3.6.3.3, 3.6.3.46
   ATP [cytosol] + Cadmium [cytosol] + H2O [cytosol] -> ADP [cytosol] + Cadmium [extracellular space] + H+ [cytosol] + phosphate [cytosol]
   Genes: B957_RS06125

33. L-cysteinylglycine transport via ABC system (CGLYabc)
   ATP [cytosol] + L-cysteinylglycine [extracellular space] + H2O [cytosol] -> ADP [cytosol] + L-cysteinylglycine [cytosol] + H+ [cytosol] + phosphate [cytosol]
   Genes: (B957_RS12260 or B957_RS12240) or (B957_RS12270 or B957_RS12230) or (B957_RS12235 or B957_RS12255) or B957_RS05685 or (B957_RS07990 or B957_RS12250 or B957_RS12245)

34. choline transport via ABC system (CHLabc)
   ATP [cytosol] + Choline [extracellular space] + H2O [cytosol] -> ADP [cytosol] + Choline [cytosol] + H+ [cytosol] + phosphate [cytosol]
   Genes: (B957_RS05585 and B957_RS05590 and B957_RS05580 and B957_RS05595) or B957_RS11015

35. choline transport via proton symport, reversible (CHLt2r)
   Choline [extracellular space] + H+ [extracellular space] <-> Choline [cytosol] + H+ [cytosol]
   Genes: B957_RS06405

36. Choline ABC transport (CHOLabc)
   ATP [cytosol] + Choline sulfate [extracellular space] + H2O [cytosol] -> ADP [cytosol] + Choline sulfate [cytosol] + H+ [cytosol] + phosphate [cytosol]
   Genes: B957_RS05595 and B957_RS05580 and B957_RS05590 and B957_RS05585

37. CO2 Transporter via Diffusion (CO2t)
   CO2 [extracellular space] <-> CO2 [cytosol]

38. cobalt transport in/out via permease (no H+) (COBALTt5)
   Co2+ [cytosol] <-> Co2+ [extracellular space]
   Genes: B957_RS05095 or B957_RS05245

39. L-carnitine transport via ABC system (CRNabc)
   ATP [cytosol] + L-Carnitine [extracellular space] + H2O [cytosol] -> ADP [cytosol] + L-Carnitine [cytosol] + H+ [cytosol] + phosphate [cytosol]
   Genes: B957_RS05580 and B957_RS05595 and B957_RS05585 and B957_RS05590

40. Crotono-betaine ABC transport (CTBTabc)
   ATP [cytosol] + crotonobetaine [extracellular space] + H2O [cytosol] -> ADP [cytosol] + crotonobetaine [cytosol] + H+ [cytosol] + phosphate [cytosol]
   Genes: unknown gene and B957_RS11010 and unknown gene

41. L-cysteine transport via ABC system (CYSabc), EC 3.6.3.21
   ATP [cytosol] + L-cysteine [extracellular space] + H2O [cytosol] -> ADP [cytosol] + L-cysteine [cytosol] + H+ [cytosol] + phosphate [cytosol]
   Genes: B957_RS05425

42. cytidine transport in via proton symport (CYTDt2)
   Cytidine [extracellular space] + H+ [extracellular space] -> Cytidine [cytosol] + H+ [cytosol]
   Genes: B957_RS10020

43. Cytidine Transport in via Sodium Symport (CYTDt4)
   Cytidine [extracellular space] + Sodium [extracellular space] -> Cytidine [cytosol] + Sodium [cytosol]
   Genes: B957_RS08355

44. diacetyl transport out via proton antiport (DACTt3)
   Diacetyl [cytosol] + H+ [extracellular space] -> Diacetyl [extracellular space] + H+ [cytosol]

45. deoxyadenosine transport in via proton symport reversible (DADNt2r)
   2-deoxyadenosine [extracellular space] + H+ [extracellular space] <-> 2-deoxyadenosine [cytosol] + H+ [cytosol]
   Genes: unknown gene and B957_RS10020

46. D-Alanine Transport via Proton Symport (DALAt2r)
   D-alanine [extracellular space] + H+ [extracellular space] <-> D-alanine [cytosol] + H+ [cytosol]
   Genes: (B957_RS16360 or B957_RS05545) or B957_RS14485 or (unknown gene and (B957_RS05545 or B957_RS16360))

47. deoxycytidine transport in via proton symport reversible (DCYTt2r)
   Deoxycytidine [extracellular space] + H+ [extracellular space] <-> Deoxycytidine [cytosol] + H+ [cytosol]
   Genes: B957_RS10020

48. Gemcitabine (2,2-difluorodeoxycytidine) Purine nucleoside ABC transporter (DFDCYTDabc)
   ATP [cytosol] + Gemcitabine [extracellular space] + H2O [cytosol] -> ADP [cytosol] + Gemcitabine [cytosol] + H+ [cytosol] + phosphate [cytosol]

49. 2,2-Difluorodeoxyuridine export (DFDURIte)
   2,2-Difluorodeoxyuridine [cytosol] -> 2,2-Difluorodeoxyuridine [extracellular space]

50. deoxyguanosine transport in via proton symport (DGSNt2)
   Deoxyguanosine [extracellular space] + H+ [extracellular space] -> Deoxyguanosine [cytosol] + H+ [cytosol]
   Genes: B957_RS10020

51. deoxyinosine transport in via proton symport (DINSt2)
   Deoxyinosine [extracellular space] + H+ [extracellular space] -> Deoxyinosine [cytosol] + H+ [cytosol]
   Genes: B957_RS10020

52. Deoxyribose transport via ABC system (DRIBabc)
   ATP [cytosol] + 2-deoxy-D-ribose [extracellular space] + H2O [cytosol] -> ADP [cytosol] + 2-deoxy-D-ribose [cytosol] + H+ [cytosol] + phosphate [cytosol]
   Genes: B957_RS08150 and unknown genes

53. d_Serine transport via proton symport (DSERt2r)
   H+ [extracellular space] + D-serine [extracellular space] <-> H+ [cytosol] + D-serine [cytosol]
   Genes: B957_RS16360 or B957_RS05545

54. deoxyuridine transport in via proton symport (DURIt2)
   Deoxyuridine [extracellular space] + H+ [extracellular space] -> Deoxyuridine [cytosol] + H+ [cytosol]
   Genes: B957_RS10020

55. D-Lactate Transport via Proton Symport (D_LACt2)
   H+ [extracellular space] + D-lactate [extracellular space] <-> H+ [cytosol] + D-lactate [cytosol]

56. ethanol reversible transport via proton symport (ETOHt2r)
   Ethanol [extracellular space] + H+ [extracellular space] <-> Ethanol [cytosol] + H+ [cytosol]

57. Fucose 1-phosphate transport via phosphate antiport (F1PPt)
   L-Fucose 1-phosphate [extracellular space] + 2 phosphate [cytosol] <-> L-Fucose 1-phosphate [cytosol] + 2 phosphate [extracellular space]
   Genes: B957_RS07915

58. iron (II) transport via ABC system (FE2abc)
   ATP [cytosol] + Fe2+ [extracellular space] + H2O [cytosol] -> ADP [cytosol] + Fe2+ [cytosol] + H+ [cytosol] + phosphate [cytosol]
   Genes: B957_RS06250 or B957_RS06090

59. iron (III) transport via ABC system (FE3abc), EC 3.6.3.30
   ATP [cytosol] + Fe3+ [extracellular space] + H2O [cytosol] -> ADP [cytosol] + Fe3+ [cytosol] + H+ [cytosol] + phosphate [cytosol]

60. iron III transport (FE3t4)
   Fe3+ [extracellular space] -> Fe3+ [cytosol]
   Genes: B957_RS08500 and B957_RS08505

61. Ferrichrome transport via ABC module (FECRMabc)
   ATP [cytosol] + Ferrichrome [extracellular space] + H2O [cytosol] -> ADP [cytosol] + Ferrichrome [cytosol] + H+ [cytosol] + phosphate [cytosol]
   Genes: (B957_RS11075 and (B957_RS11065 or B957_RS11070) and B957_RS11080) or unknown genes and B957_RS10645 and unknown gene) or (B957_RS04275 and B957_RS04280) or (B957_RS07390 or B957_RS12475 or B957_RS04285)

62. iron (III) dicitrate transport via ABC system (FEDCabc)
   ATP [cytosol] + 2 Citrate [extracellular space] + Fe3+ [extracellular space] + H2O [cytosol] -> ADP [cytosol] + 2 Citrate [cytosol] + Fe3+ [cytosol] + H+ [cytosol] + phosphate [cytosol]
   Genes: B957_RS10460

63. Folate Transport by ABCa11 (FOLABCCte)
   ATP [cytosol] + Folate [cytosol] + H2O [cytosol] -> ADP [cytosol] + Folate [extracellular space] + H+ [cytosol] + phosphate [cytosol]
   Genes: 1224924.3.57_27.peg

64. formate transport in via proton symport (FORt2r)
   Formate [extracellular space] + H+ [extracellular space] <-> Formate [cytosol] + H+ [cytosol]
   Genes: B957_RS08320 or B957_RS05370

65. D-fructose transport via PEP:Pyr PTS (FRUpts)
   D-Fructose [extracellular space] + Phosphoenolpyruvate [cytosol] -> D-Fructose 1-phosphate [cytosol] + Pyruvate [cytosol]
   Genes: B957_RS10905 and B957_RS10905 and B957_RS12700 and B957_RS10905 and unknown gene

66. Glucose-6-phosphate transport via phosphate antiport (G6Pt6_2)
   D-Glucose 6-phosphate [extracellular space] + 2 phosphate [cytosol] -> D-Glucose 6-phosphate [cytosol] + 2 phosphate [extracellular space]
   Genes: B957_RS07915

67. Galactitol transport via PEP:Pyr PTS (GALTpts)
   galactitol [extracellular space] + Phosphoenolpyruvate [cytosol] -> Galactitol 1-phosphate [cytosol] + Pyruvate [cytosol]
   Genes: B957_RS12700 and B957_RS08040 and B957_RS08035 and unknown gene and B957_RS08030

68. D-galactose transport via ABC system (GALabc), EC 3.6.3.17
   ATP [cytosol] + D-Galactose [extracellular space] + H2O [cytosol] -> ADP [cytosol] + D-Galactose [cytosol] + H+ [cytosol] + phosphate [cytosol]

69. D-glucosamine transport via PEP:Pyr PTS (GAMpts)
   D-Glucosamine [extracellular space] + Phosphoenolpyruvate [cytosol] -> D-Glucosamine 6-phosphate [cytosol] + Pyruvate [cytosol]
   Genes: unknown gene and B957_RS12700

70. gbbtn[c] ABC transport (GBBTNabc)
   ATP [cytosol] + gamma-butyrobetaine [extracellular space] + H2O [cytosol] -> ADP [cytosol] + gamma-butyrobetaine [cytosol] + H+ [cytosol] + phosphate [cytosol]
   Genes: unknown gene and B957_RS11010 and unknown gene

71. D-gluconate transport via proton symport, reversible (GLCNt2r)
   D-gluconate [extracellular space] + H+ [extracellular space] <-> D-gluconate [cytosol] + H+ [cytosol]
   Genes: B957_RS05860

72. D-glucose transport via ABC system (GLCabc), EC 3.6.3.17
   ATP [cytosol] + D-glucose [extracellular space] + H2O [cytosol] -> ADP [cytosol] + D-glucose [cytosol] + H+ [cytosol] + phosphate [cytosol]
   Genes: B957_RS07875

73. D-glucose transport via PEP:Pyr PTS (GLCpts)
   D-glucose [extracellular space] + Phosphoenolpyruvate [cytosol] -> D-Glucose 6-phosphate [cytosol] + Pyruvate [cytosol]
   Genes: ((B957_RS07755 or B957_RS06030) and (B957_RS06030 or B957_RS07755) and (B957_RS07755 or B957_RS14805 or B957_RS06030)) or ((B957_RS06030 or B957_RS07755) and unknown gene and B957_RS12700 and (B957_RS07755 or B957_RS14805 or B957_RS06030) and (B957_RS07755 or B957_RS06030)) or (B957_RS08015 and B957_RS08015)

74. L-glutamine transport via ABC system (GLNabc), EC 3.6.3.21
   ATP [cytosol] + L-glutamine [extracellular space] + H2O [cytosol] -> ADP [cytosol] + L-glutamine [cytosol] + H+ [cytosol] + phosphate [cytosol]
   Genes: 1224924.3.2456_24.peg

75. L-glutamate transport via ABC system (GLUabc), EC 3.6.3.21
   ATP [cytosol] + L-glutamate [extracellular space] + H2O [cytosol] -> ADP [cytosol] + L-glutamate [cytosol] + H+ [cytosol] + phosphate [cytosol]
   Genes: B957_RS17175

76. L-glutamate transport via proton symport, reversible (GLUt2r)
   L-glutamate [extracellular space] + H+ [extracellular space] <-> L-glutamate [cytosol] + H+ [cytosol]
   Genes: B957_RS05275

77. Glycyl-L-asparagine transport via ABC system (GLYASNabc)
   ATP [cytosol] + Glycyl-L-asparagine [extracellular space] + H2O [cytosol] -> ADP [cytosol] + Glycyl-L-asparagine [cytosol] + H+ [cytosol] + phosphate [cytosol]
   Genes: (B957_RS12260 or B957_RS12240) or (B957_RS12230 or B957_RS12270) or (B957_RS12235 or B957_RS12255) or B957_RS05685 or (B957_RS12250 or B957_RS12245 or B957_RS07990)

78. Glycyl-L-aspartate transport via ABC system (GLYASPabc)
   ATP [cytosol] + Glycyl-L-aspartate [extracellular space] + H2O [cytosol] -> ADP [cytosol] + Glycyl-L-aspartate [cytosol] + H+ [cytosol] + phosphate [cytosol]
   Genes: (B957_RS12240 or B957_RS12260) or (B957_RS12270 or B957_RS12230) or (B957_RS12255 or B957_RS12235) or B957_RS05685 or (B957_RS07990 or B957_RS12245 or B957_RS12250)

79. Glycine betaine transport via ABC system (GLYBabc)
   ATP [cytosol] + glycine betaine [extracellular space] + H2O [cytosol] -> ADP [cytosol] + glycine betaine [cytosol] + H+ [cytosol] + phosphate [cytosol]
   Genes: (B957_RS11010 and unknown genes or B957_RS11010

80. Glycine betaine transport via proton symport, reversible (GLYBt2r)
   glycine betaine [extracellular space] + H+ [extracellular space] <-> glycine betaine [cytosol] + H+ [cytosol]
   Genes: B957_RS14445 or B957_RS04325

81. glycerol-3-phosphate transport in via proton symport irreversible (GLYC3Pti)
   Glycerol 3-phosphate [extracellular space] + H+ [extracellular space] -> Glycerol 3-phosphate [cytosol] + H+ [cytosol]
   Genes: B957_RS08470

82. Gly-Cys ABC transporter (GLYCYSabc)
   ATP [cytosol] + Gly-Cys [extracellular space] + H2O [cytosol] -> ADP [cytosol] + Gly-Cys [cytosol] + H+ [cytosol] + phosphate [cytosol]
   Genes: (B957_RS12240 or B957_RS12260) or (B957_RS12230 or B957_RS12270) or (B957_RS12235 or B957_RS12255) or B957_RS05685 or (B957_RS07990 or B957_RS12250 or B957_RS12245)

83. Glycerol Transport via Channel (GLYCt)
   Glycerol [cytosol] <-> Glycerol [extracellular space]
   Genes: B957_RS14190

84. Glycyl-L-glutamine transport via ABC system (GLYGLNabc)
   ATP [cytosol] + Glycyl-L-glutamine [extracellular space] + H2O [cytosol] -> ADP [cytosol] + Glycyl-L-glutamine [cytosol] + H+ [cytosol] + phosphate [cytosol]
   Genes: (B957_RS12240 or B957_RS12260) or (B957_RS12270 or B957_RS12230) or (B957_RS12235 or B957_RS12255) or B957_RS05685 or (B957_RS12245 or B957_RS12250 or B957_RS07990)

85. Glycyl-L-glutamate transport via ABC system (GLYGLUabc)
   ATP [cytosol] + Glycyl-L-glutamate [extracellular space] + H2O [cytosol] -> ADP [cytosol] + Glycyl-L-glutamate [cytosol] + H+ [cytosol] + phosphate [cytosol]
   Genes: (B957_RS12240 or B957_RS12260) or (B957_RS12270 or B957_RS12230) or (B957_RS12235 or B957_RS12255) or B957_RS05685 or (B957_RS07990 or B957_RS12250 or B957_RS12245)

86. Transport of Glycylleucine by the Apical Pept1 Amino Acid Transporters (GLYLEUPEPT1tc)
   Glycylleucine [extracellular space] + H+ [extracellular space] -> Glycylleucine [cytosol] + H+ [cytosol]
   Genes: (B957_RS12240 or B957_RS12260) or (B957_RS12230 or B957_RS12270) or (B957_RS12255 or B957_RS12235) or B957_RS05685 or (B957_RS07990 or B957_RS12245 or B957_RS12250)

87. Glycyl-L-methionine transport via ABC system (GLYMETabc)
   ATP [cytosol] + Glycyl-L-methionine [extracellular space] + H2O [cytosol] -> ADP [cytosol] + Glycyl-L-methionine [cytosol] + H+ [cytosol] + phosphate [cytosol]
   Genes: (B957_RS12240 or B957_RS12260) or (B957_RS12270 or B957_RS12230) or (B957_RS12235 or B957_RS12255) or B957_RS05685 or (B957_RS07990 or B957_RS12250 or B957_RS12245)

88. Glycyl-L-phenylalanine transport via ABC system (GLYPHEabc)
   ATP [cytosol] + Glycylphenylalanine [extracellular space] + H2O [cytosol] -> ADP [cytosol] + Glycylphenylalanine [cytosol] + H+ [cytosol] + phosphate [cytosol]
   Genes: (B957_RS12240 or B957_RS12260) or (B957_RS12270 or B957_RS12230) or (B957_RS12235 or B957_RS12255) or B957_RS05685 or (B957_RS12250 or B957_RS12245 or B957_RS07990)